N-Glycan biosynthesis in an organism or community that the file does not name
Subsystem of GintestinalisAssemblageBGS (maureencarey/paradigm), a genome-scale metabolic model of an organism or community that the file does not name. It holds 10 reactions and 5 genes.
The model file names no subsystems; reactions are grouped by the subsystem or pathway that their identifiers have in BiGG, VMH, KEGG or MetaCyc, so a group may be only a fragment of its pathway.

1. Alpha-1,3-mannosyltransferase (doldpglcnacglcnacmanman)
   PP-Dol(-a1)GlcNAc(4-b1)GlcNAc(4-b1)Man + GDP-D-mannose -> PP-Dol(-a1)GlcNAc(4-b1)GlcNAc(4-b1)Man(3-a1)Man + GDP + H+  (cytoplasm)
   Genes: GL50581_3929-t26_1-p1

2. Alpha-1,6-mannosyltransferase (doldpglcnacglcnacman(man)man)
   PP-Dol(-a1)GlcNAc(4-b1)GlcNAc(4-b1)Man(3-a1)Man + GDP-D-mannose -> PP-Dol(-a1)GlcNAc(4-b1)GlcNAc(4-b1)Man[(6-a1)Man](3-a1)Man + GDP + H+  (cytoplasm)
   Genes: GL50581_3929-t26_1-p1

3. Alpha-1,2-mannosyltransferase (doldpglcnacglcnacman(man)manman)
   PP-Dol(-a1)GlcNAc(4-b1)GlcNAc(4-b1)Man[(6-a1)Man](3-a1)Man + GDP-D-mannose -> PP-Dol(-a1)GlcNAc(4-b1)GlcNAc(4-b1)Man[(6-a1)Man](3-a1)Man(2-a1)Man + GDP + H+  (cytoplasm)
   Genes: GL50581_3929-t26_1-p1

4. Alpha-1,2-mannosyltransferase (doldpglcnacglcnacman(man)manmanman)
   PP-Dol(-a1)GlcNAc(4-b1)GlcNAc(4-b1)Man[(6-a1)Man](3-a1)Man(2-a1)Man + GDP-D-mannose -> PP-Dol(-a1)GlcNAc(4-b1)GlcNAc(4-b1)Man[(6-a1)Man](3-a1)Man(2-a1)Man(2-a1)Man + GDP + H+  (cytoplasm)
   Genes: GL50581_3929-t26_1-p1

5. Dolichyl-diphosphooligosaccharide-protein glycotransferase
   Asn X Ser FSLASH Thr l + PP-Dol(-a1)GlcNAc(4-b1)GlcNAc(4-b1)Man[(6-a1)Man[(6-a1)Man(2-a1)Man](3-a1)Man(2-a1)Man](3-a1)Man(2-a1)Man(2-a1)Man(3-a1)Glc(3-a1)Glc(2-a1)Glc -> Asn(-b1)GlcNAc(4-b1)GlcNAc(4-b1)Man[(6-a1)Man[(6-a1)Man(2-a1)Man](3-a1)Man(2-a1)Man](3-a1)Man(2-a1)Man(2-a1)Man(3-a1)Glc(3-a1)Glc(2-a1)Glc + Dolichyl diphosphate + 3 H+  (cytoplasm)
   Genes: GL50581_675-t26_1-p1

6. UDP-GlcNAc:dolichyl-phosphate N-acetylglucosaminephosphotransferase
   Dolichol phosphate C15H27O4P + 2 H+ + UDP-N-acetyl-D-glucosamine -> PP-Dol(-a1)GlcNAc + UMP  (cytoplasm)
   Genes: GL50581_267-t26_1-p1

7. UDP-GlcNAc:dolichyl-pyrophosphoryl-GlcNAc GlcNAc transferase
   PP-Dol(-a1)GlcNAc + UDP-N-acetyl-D-glucosamine -> PP-Dol(-a1)GlcNAc(4-b1)GlcNAc + H+ + UDP  (cytoplasm)
   Genes: GL50581_3085-t26_1-p1

8. Dolichyl-phosphate beta-D-mannosyltransferase
   Dolichol phosphate C15H27O4P + GDP-D-mannose -> Dolichyl phosphate D mannose + GDP  (cytoplasm)
   Genes: GL50581_2759-t26_1-p1

9. Alpha-1,2-mannosyltransferase (doldpglcnacglcnacman(man(manman)manman)manmanman)
   PP-Dol(-a1)GlcNAc(4-b1)GlcNAc(4-b1)Man[(6-a1)Man[(6-a1)Man](3-a1)Man(2-a1)Man](3-a1)Man(2-a1)Man(2-a1)Man + Dolichyl phosphate D mannose -> PP-Dol(-a1)GlcNAc(4-b1)GlcNAc(4-b1)Man[(6-a1)Man[(6-a1)Man(2-a1)Man](3-a1)Man(2-a1)Man](3-a1)Man(2-a1)Man(2-a1)Man + Dolichol phosphate C15H27O4P + H+  (cytoplasm)
   Genes: GL50581_3929-t26_1-p1

10. Alpha-1,2-mannosyltransferase (doldpglcnacglcnacman(manmanman)manmanman)
   PP-Dol(-a1)GlcNAc(4-b1)GlcNAc(4-b1)Man[(6-a1)Man(3-a1)Man](3-a1)Man(2-a1)Man(2-a1)Man + Dolichyl phosphate D mannose -> PP-Dol(-a1)GlcNAc(4-b1)GlcNAc(4-b1)Man[(6-a1)Man(3-a1)Man(2-a1)Man](3-a1)Man(2-a1)Man(2-a1)Man + Dolichol phosphate C15H27O4P + H+  (cytoplasm)
   Genes: GL50581_3929-t26_1-p1

Genes: GL50581_267-t26_1-p1, GL50581_3085-t26_1-p1, GL50581_2759-t26_1-p1, GL50581_3929-t26_1-p1, GL50581_675-t26_1-p1